Methylococcus_capsulatus_Bath-GEM_v1.0 (Riemer1818/cattlelyst_models_2021): Inositol phosphate metabolism
Organism: Methylococcus capsulatus str. Bath
3 reactions and 2 genes.
The model file names no subsystems; reactions are grouped by the subsystem or pathway that their identifiers have in BiGG, VMH, KEGG or MetaCyc, so a group may be only a fragment of its pathway.

- beta-D-glucose 6-phosphate(2-) ⇌ 1D-myo-inositol 1-phosphate(2-) in the cytosol. Myo Inositol 1 phosphate synthase, no gene assigned.
- H2O + 1D-myo-inositol 3-phosphate(2-) → myo-inositol + phosphate in the cytosol. 1D-myo-Inositol 3-phosphate phosphohydrolase (EC 3.1.3.25), encoded by MCA_RS12120 or MCA_RS12775.
- H2O + 1D-myo-inositol 4-phosphate(2-) → myo-inositol + phosphate in the cytosol. 1D-myo-Inositol 4-phosphate phosphohydrolase (EC 3.1.3.25), encoded by MCA_RS12120 or MCA_RS12775.